A KEGG organism pathway
Organism: Listeria monocytogenes FSL R2-561 (Prokaryotes > Bacteria > Bacilli > Listeria) (part 5 of 6)
Projected from a reference pathway through KEGG orthologs, so not all of it need apply to this organism.

## Further reactions
- Folate <=> Tetrahydrofolate. Tetrahydrofolate + 2 NAD+ <=> Folate + 2 NADH + 2 H+ (R00937, EC 1.5.1.3). Catalysed by dihydrofolate reductase: LMKG_00465.
- Folinic acid <=> 5,10-Methenyltetrahydrofolate. ATP + Folinic acid + H+ <=> ADP + Orthophosphate + 5,10-Methenyltetrahydrofolate (R02301, EC 6.3.3.2). Catalysed by 5-formyltetrahydrofolate cyclo-ligase: LMKG_00883.
- Tetrahydrofolate <=> 10-Formyltetrahydrofolate. L-Methionyl-tRNA + 10-Formyltetrahydrofolate <=> Tetrahydrofolate + N-Formylmethionyl-tRNA (R03940, EC 2.1.2.9). Catalysed by methionyl-tRNA formyltransferase: LMKG_00515.
- Tetrahydrofolate <=> 5,10-Methenyltetrahydrofolate. 5'-Phosphoribosylglycinamide + 5,10-Methenyltetrahydrofolate + H2O <=> 5'-Phosphoribosyl-N-formylglycinamide + Tetrahydrofolate (R04326, EC 2.1.2.2). Catalysed by phosphoribosylglycinamide formyltransferase 1: LMKG_02587.
- Folate <=> Tetrahydrofolate. Tetrahydrofolate + 2 NADP+ <=> Folate + 2 NADPH + 2 H+ (R00940, EC 1.5.1.3). Catalysed by dihydrofolate reductase: LMKG_00465.
- Dihydrofolate <=> Folate. Dihydrofolate + NADP+ <=> Folate + NADPH + H+ (R02236, EC 1.5.1.3). Catalysed by dihydrofolate reductase: LMKG_00465.
- L-Methionine <=> Methanethiol. O-Acetyl-L-homoserine + Methanethiol <=> L-Methionine + Acetate (R00651, EC 2.5.1.49). Catalysed by O-acetylhomoserine (thiol)-lyase: LMKG_01297.
- Adenosine <=> Adenine. Adenosine + Orthophosphate <=> Adenine + alpha-D-Ribose 1-phosphate (R01561, EC 2.4.2.1). Catalysed by purine-nucleoside phosphorylase: LMKG_00377; purine-nucleoside phosphorylase: LMKG_00481.
- AMP <=> Adenine. AMP + Diphosphate <=> Adenine + 5-Phospho-alpha-D-ribose 1-diphosphate (R00190, EC 2.4.2.7). Catalysed by adenine phosphoribosyltransferase: LMKG_00687.
- dATP <=> dADP. dATP + Pyruvate <=> dADP + Phosphoenolpyruvate (R01138, EC 2.7.1.40). Catalysed by pyruvate kinase: LMKG_00638.
- dADP <=> dAMP. ATP + dAMP <=> ADP + dADP (R01547, EC 2.7.4.3). Catalysed by adenylate kinase: LMKG_02894.
- dAMP <=> Deoxyadenosine. dAMP + H2O <=> Deoxyadenosine + Orthophosphate (R02088, EC 3.1.3.5). Catalysed by 5'-nucleotidase: LMKG_02195.
- Deoxyadenosine <=> Adenine. Deoxyadenosine + Orthophosphate <=> Adenine + 2-Deoxy-D-ribose 1-phosphate (R02557, EC 2.4.2.1). Catalysed by purine-nucleoside phosphorylase: LMKG_00377; purine-nucleoside phosphorylase: LMKG_00481.
- ATP <=> dATP. ATP + Formate <=> dATP + CO2 + H2O (R11634, EC 1.1.98.6). Catalysed by ribonucleoside-triphosphate reductase (formate): LMKG_01643.
- Methanesulfonic acid <=> Sulfite. Methanesulfonic acid + Reduced FMN + Oxygen <=> FMN + Sulfite + H2O + Formaldehyde (R10206, EC 1.14.14.34, 1.14.14.5). Catalysed by FMN reductase: LMKG_02815.
- L-Methionine <=> L-Methionine S-oxide. L-Methionine + Thioredoxin disulfide + H2O <=> L-Methionine S-oxide + Thioredoxin (R02025, EC 1.8.4.14). Catalysed by L-methionine (R)-S-oxide reductase: LMKG_00609.
- Cob(I)yrinate a,c diamide <=> Adenosyl cobyrinate a,c diamide. Cob(I)yrinate a,c diamide + ATP <=> Adenosyl cobyrinate a,c diamide + Triphosphate (R05220, EC 2.5.1.17). Catalysed by cob(I)alamin adenosyltransferase: LMKG_01719.
- 1-(5'-Phosphoribosyl)-5-amino-4-imidazolecarboxamide <=> 5-Amino-4-imidazolecarboxyamide. 1-(5'-Phosphoribosyl)-5-amino-4-imidazolecarboxamide + Diphosphate <=> 5-Amino-4-imidazolecarboxyamide + 5-Phospho-alpha-D-ribose 1-diphosphate (R04378, EC 2.4.2.7). Catalysed by adenine phosphoribosyltransferase: LMKG_00687.
- Hypoxanthine <=> Adenine. Adenine + H2O <=> Hypoxanthine + Ammonia (R01244, EC 3.5.4.2). Catalysed by adenine deaminase: LMKG_02611.
- Hypoxanthine <=> Deoxyinosine. Deoxyinosine + Orthophosphate <=> Hypoxanthine + 2-Deoxy-D-ribose 1-phosphate (R02748, EC 2.4.2.1). Catalysed by purine-nucleoside phosphorylase: LMKG_00377; purine-nucleoside phosphorylase: LMKG_00481.
- IMP <=> Hypoxanthine. IMP + Diphosphate <=> Hypoxanthine + 5-Phospho-alpha-D-ribose 1-diphosphate (R01132, EC 2.4.2.8). Catalysed by bifunctional protein TilS/HprT: LMKG_02754.
- Dimethylallyl diphosphate <=> tRNA containing 6-isopentenyladenosine. Dimethylallyl diphosphate + tRNA adenine <=> Diphosphate + tRNA containing 6-isopentenyladenosine (R01122, EC 2.5.1.75). Catalysed by tRNA dimethylallyltransferase: LMKG_00927.
- 3-Methyl-2-oxobutanoic acid <=> [Dihydrolipoyllysine-residue (2-methylpropanoyl)transferase] S-(2-methylpropanoyl)dihydrolipoyllysine. 3-Methyl-2-oxobutanoic acid + Enzyme N6-(lipoyl)lysine <=> [Dihydrolipoyllysine-residue (2-methylpropanoyl)transferase] S-(2-methylpropanoyl)dihydrolipoyllysine + CO2 (R01701, EC 1.2.4.4). Catalysed by 2-oxoisovalerate dehydrogenase E1 component subunit alpha: LMKG_00846; 2-oxoisovalerate dehydrogenase E1 component subunit beta: LMKG_00845.
- 2-Oxobutanoate <=> Propanoyl-CoA. 2-Oxobutanoate + CoA <=> Propanoyl-CoA + Formate (R06987, EC 2.3.1.54). Catalysed by formate C-acetyltransferase: LMKG_00417, LMKG_00809.
- 2-Oxobutanoate <=> 2-(alpha-Hydroxypropyl)thiamine diphosphate. 2-Oxobutanoate + Thiamin diphosphate <=> 2-(alpha-Hydroxypropyl)thiamine diphosphate + CO2 (R10996, EC 1.2.4.4). Catalysed by 2-oxoisovalerate dehydrogenase E1 component subunit alpha: LMKG_00846; 2-oxoisovalerate dehydrogenase E1 component subunit beta: LMKG_00845.
- 2-(alpha-Hydroxypropyl)thiamine diphosphate <=> Enzyme N6-(S-propyldihydrolipoyl)lysine. 2-(alpha-Hydroxypropyl)thiamine diphosphate + Enzyme N6-(lipoyl)lysine <=> Enzyme N6-(S-propyldihydrolipoyl)lysine + Thiamin diphosphate (R10997, EC 1.2.4.4). Catalysed by 2-oxoisovalerate dehydrogenase E1 component subunit alpha: LMKG_00846; 2-oxoisovalerate dehydrogenase E1 component subunit beta: LMKG_00845.
- (S)-3-Methyl-2-oxopentanoic acid <=> [Dihydrolipoyllysine-residue (2-methylpropanoyl)transferase] S-(2-methylbutanoyl)dihydrolipoyllysine. (S)-3-Methyl-2-oxopentanoic acid + Enzyme N6-(lipoyl)lysine <=> [Dihydrolipoyllysine-residue (2-methylpropanoyl)transferase] S-(2-methylbutanoyl)dihydrolipoyllysine + CO2 (R04225, EC 1.2.4.4). Catalysed by 2-oxoisovalerate dehydrogenase E1 component subunit alpha: LMKG_00846; 2-oxoisovalerate dehydrogenase E1 component subunit beta: LMKG_00845.
- (S)-2-Methylbutanoyl-CoA <=> [Dihydrolipoyllysine-residue (2-methylpropanoyl)transferase] S-(2-methylbutanoyl)dihydrolipoyllysine. (S)-2-Methylbutanoyl-CoA + Enzyme N6-(dihydrolipoyl)lysine <=> CoA + [Dihydrolipoyllysine-residue (2-methylpropanoyl)transferase] S-(2-methylbutanoyl)dihydrolipoyllysine (R03174, EC 2.3.1.168). Catalysed by 2-oxoisovalerate dehydrogenase E2 component (dihydrolipoyl transacylase): LMKG_00844.
- D-Fructose <=> D-Fructose 6-phosphate. ATP + D-Fructose <=> ADP + D-Fructose 6-phosphate (R00760, EC 2.7.1.4). Catalysed by fructokinase: LMKG_01059.
- D-Fructose 1-phosphate <=> Glycerone phosphate. D-Fructose 1-phosphate <=> Glycerone phosphate + D-Glyceraldehyde (R02568, EC 4.1.2.13). Catalysed by fructose-bisphosphate aldolase, class II: LMKG_00181, LMKG_00182, LMKG_01554.
- D-Fructose 1-phosphate <=> D-Fructose 1,6-bisphosphate. ATP + D-Fructose 1-phosphate <=> ADP + D-Fructose 1,6-bisphosphate (R13203, EC 2.7.1.56). Catalysed by 1-phosphofructokinase: LMKG_00224, LMKG_02830.
- D-Mannose <=> D-Mannose 6-phosphate. Protein N(pi)-phospho-L-histidine + D-Mannose <=> Protein histidine + D-Mannose 6-phosphate (R02630, EC 2.7.1.191). Catalysed by mannose PTS system EIIA component: LMKG_00330, LMKG_01091, LMKG_02310; mannose PTS system EIIAB component: LMKG_02230; mannose PTS system EIIC component: LMKG_01093, LMKG_02229, LMKG_02308; mannose PTS system EIID component: LMKG_01094, LMKG_02228, LMKG_02307.
- D-Fructose <=> D-Fructose 1-phosphate. Protein N(pi)-phospho-L-histidine + D-Fructose <=> Protein histidine + D-Fructose 1-phosphate (R03232, EC 2.7.1.202). Catalysed by fructose PTS system EIIA component: LMKG_00178, LMKG_01259, LMKG_01484, LMKG_01512, LMKG_01556; fructose PTS system EIIB component: LMKG_00179, LMKG_01483; fructose PTS system EIIBC or EIIC component: LMKG_00180, LMKG_01482, LMKG_01510, LMKG_01555, LMKG_02105, LMKG_02831.
- alpha-D-Glucose <=> beta-D-Glucose (R01602, EC 5.1.3.3). Catalysed by aldose 1-epimerase: LMKG_02562.
- beta-D-Glucose <=> beta-D-Glucose 6-phosphate. ATP + beta-D-Glucose <=> ADP + beta-D-Glucose 6-phosphate (R01600, EC 2.7.1.2). Catalysed by glucokinase: LMKG_00880.
- alpha-D-Glucose <=> Dextrin. Dextrin + H2O <=> D-Glucose + Dextrin (R01791, EC 3.2.1.10). Catalysed by oligo-1,6-glucosidase: LMKG_02791.
- alpha-D-Glucose 6-phosphate <=> alpha-D-Glucose. Protein N(pi)-phospho-L-histidine + D-Glucose <=> Protein histidine + alpha-D-Glucose 6-phosphate (R02738, EC 2.7.1.199). Catalysed by sugar PTS system EIIA component: LMKG_01907.
- CMP <=> Cytidine. CMP + H2O <=> Cytidine + Orthophosphate (R00511, EC 3.1.3.5). Catalysed by 5'-nucleotidase: LMKG_02195.
- Cytidine <=> Uridine. Cytidine + H2O <=> Uridine + Ammonia (R01878, EC 3.5.4.5). Catalysed by cytidine deaminase: LMKG_00752.
- Uracil <=> Pseudouridine 5'-phosphate. Uracil + D-Ribose 5-phosphate <=> Pseudouridine 5'-phosphate + H2O (R01055, EC 4.2.1.70). Catalysed by pseudouridylate synthase: LMKG_02826.
- Cytidine <=> Cytosine. Cytidine + Orthophosphate <=> Cytosine + alpha-D-Ribose 1-phosphate (R02296, EC 2.4.2.2). Catalysed by pyrimidine-nucleoside phosphorylase: LMKG_00334.
- CMP <=> Cytidine. ATP + Cytidine <=> ADP + CMP (R00513, EC 2.7.1.48). Catalysed by uridine kinase: LMKG_00715.
- CMP <=> Cytidine. UTP + Cytidine <=> UDP + CMP (R00516). Catalysed by uridine kinase: LMKG_00715.
- CMP <=> Cytidine. GTP + Cytidine <=> GDP + CMP (R00517, EC 2.7.1.48). Catalysed by uridine kinase: LMKG_00715.
- CMP <=> Cytidine. dATP + Cytidine <=> dADP + CMP (R01548). Catalysed by uridine kinase: LMKG_00715.
- CMP <=> Cytidine. dGTP + Cytidine <=> dGDP + CMP (R02091). Catalysed by uridine kinase: LMKG_00715.
- CMP <=> Cytidine. dCTP + Cytidine <=> dCDP + CMP (R02371). Catalysed by uridine kinase: LMKG_00715.
- CMP <=> Cytidine. dUTP + Cytidine <=> dUDP + CMP (R02372). Catalysed by uridine kinase: LMKG_00715.
- CDP <=> CMP. ATP + CMP <=> ADP + CDP (R00512, EC 2.7.4.25). Catalysed by CMP/dCMP kinase: LMKG_00394.
- dUDP <=> dUMP. ATP + dUMP <=> ADP + dUDP (R02098, EC 2.7.4.9). Catalysed by dTMP kinase: LMKG_02146.
- dUMP <=> dCMP. dCMP + H2O <=> dUMP + Ammonia (R01663, EC 3.5.4.12). Catalysed by dCMP deaminase: LMKG_00730.
- dUTP <=> UTP. UTP + Formate <=> dUTP + CO2 + H2O (R11635, EC 1.1.98.6). Catalysed by ribonucleoside-triphosphate reductase (formate): LMKG_01643.
- CTP <=> dCTP. CTP + Formate <=> dCTP + CO2 + H2O (R11636, EC 1.1.98.6). Catalysed by ribonucleoside-triphosphate reductase (formate): LMKG_01643.
- D-Lysine <=> 6-Amino-2-oxohexanoate. D-Lysine + 2-Oxo acid <=> 6-Amino-2-oxohexanoate + D-Amino acid (R02851, EC 2.6.1.21). Catalysed by D-alanine transaminase: LMKG_00581.
- L-Serine <=> Dehydroalanine. L-Serine <=> Dehydroalanine + H2O (R00590, EC 4.3.1.17). Catalysed by L-serine dehydratase: LMKG_00525, LMKG_00526.
- L-Serine <=> 5,10-Methylenetetrahydromethanopterin. L-Serine + 5,6,7,8-Tetrahydromethanopterin <=> 5,10-Methylenetetrahydromethanopterin + Glycine + H2O (R09099, EC 2.1.2.1). Catalysed by glycine hydroxymethyltransferase: LMKG_02492.
- Chitin <=> N-Acetyl-D-glucosamine. Chitin + H2O <=> N-Acetyl-D-glucosamine + Chitin (R01206, EC 3.2.1.14). Catalysed by chitinase: LMKG_02220, LMKG_03191.
- Chitin <=> Chitobiose. Chitin + H2O <=> Chitobiose + Chitin (R02334, EC 3.2.1.14). Catalysed by chitinase: LMKG_02220, LMKG_03191.
- Uroporphyrinogen I <=> Coproporphyrinogen I. Uroporphyrinogen I <=> Coproporphyrinogen I + 4 CO2 (R04972, EC 4.1.1.37). Catalysed by uroporphyrinogen decarboxylase: LMKG_00097.
- Heme <=> Heme O. Heme + H2O + trans,trans-Farnesyl diphosphate <=> Heme O + Diphosphate (R07411, EC 2.5.1.141). Catalysed by heme o synthase: LMKG_00266.
- Heme O <=> Heme A. Heme O + H2O + 2 Acceptor <=> Heme A + 2 Reduced acceptor (R07412, EC 1.17.99.9). Catalysed by heme a synthase: LMKG_00265.
- Hydroxyproline <=> L-1-Pyrroline-3-hydroxy-5-carboxylate. Hydroxyproline + NAD+ <=> L-1-Pyrroline-3-hydroxy-5-carboxylate + NADH + H+ (R03291, EC 1.5.1.2). Catalysed by pyrroline-5-carboxylate reductase: LMKG_00829, LMKG_01515.
- Hydroxyproline <=> L-1-Pyrroline-3-hydroxy-5-carboxylate. Hydroxyproline + NADP+ <=> L-1-Pyrroline-3-hydroxy-5-carboxylate + NADPH + H+ (R03293, EC 1.5.1.2). Catalysed by pyrroline-5-carboxylate reductase: LMKG_00829, LMKG_01515.
- alpha-D-Ribose 1-phosphate <=> D-Ribose 5-phosphate (R01057, EC 5.4.2.2, 5.4.2.7). Catalysed by phosphoglucomutase: LMKG_02563; phosphopentomutase: LMKG_00376.
- UMP <=> Uridine. UMP + H2O <=> Uridine + Orthophosphate (R00963, EC 3.1.3.5). Catalysed by 5'-nucleotidase: LMKG_02195.
- UMP <=> Uracil. UMP + Diphosphate <=> Uracil + 5-Phospho-alpha-D-ribose 1-diphosphate (R00966, EC 2.4.2.9). Catalysed by uracil phosphoribosyltransferase: LMKG_02493; pyrimidine operon attenuation protein / uracil phosphoribosyltransferase: LMKG_00498.
- UMP <=> Uridine. UTP + Uridine <=> UDP + UMP (R00967). Catalysed by uridine kinase: LMKG_00715.
- UMP <=> Uridine. GTP + Uridine <=> GDP + UMP (R00968, EC 2.7.1.48). Catalysed by uridine kinase: LMKG_00715.
- UMP <=> Uridine. ITP + Uridine <=> IDP + UMP (R00970). Catalysed by uridine kinase: LMKG_00715.
- UMP <=> Uridine. dGTP + Uridine <=> dGDP + UMP (R01880). Catalysed by uridine kinase: LMKG_00715.
- UMP <=> Uridine. dTTP + Uridine <=> dTDP + UMP (R02097). Catalysed by uridine kinase: LMKG_00715.
- UMP <=> Uridine. dCTP + Uridine <=> dCDP + UMP (R02327). Catalysed by uridine kinase: LMKG_00715.
- UMP <=> Uridine. dUTP + Uridine <=> dUDP + UMP (R02332). Catalysed by uridine kinase: LMKG_00715.
- Thiamin diphosphate <=> Thiamin monophosphate. Thiamin diphosphate + H2O <=> Thiamin monophosphate + Orthophosphate (R00615, EC 3.6.1.-). Catalysed by ribosome biogenesis GTPase / thiamine phosphate phosphatase: LMKG_00519, LMKG_00887.
- Thiamin diphosphate <=> Thiamin triphosphate. Thiamin diphosphate + ADP <=> Thiamin triphosphate + AMP (R11319, EC 2.7.4.3). Catalysed by adenylate kinase: LMKG_02894.
- 1-Phosphatidyl-D-myo-inositol <=> Inositol 1-phosphate. 1-Phosphatidyl-D-myo-inositol + H2O <=> Inositol 1-phosphate + 1,2-Diacyl-sn-glycerol (R03332, EC 3.1.4.3, 4.6.1.13). Catalysed by phospholipase C: LMKG_02770; 1-phosphatidylinositol phosphodiesterase: LMKG_02774.
- Inositol 1-phosphate <=> myo-Inositol. Inositol 1-phosphate + H2O <=> myo-Inositol + Orthophosphate (R01185, EC 3.1.3.25). Catalysed by myo-inositol-1(or 4)-monophosphatase: LMKG_01855.
- 3D-3,5/4-Trihydroxycyclohexane-1,2-dione <=> 5-Deoxy-D-glucuronate. 3D-3,5/4-Trihydroxycyclohexane-1,2-dione + H2O <=> 5-Deoxy-D-glucuronate (R08603, EC 3.7.1.22). Catalysed by 3D-(3,5/4)-trihydroxycyclohexane-1,2-dione acylhydrolase (decyclizing): LMKG_01525.
- 5-Deoxy-D-glucuronate <=> 2-Deoxy-5-keto-D-gluconic acid (R08503, EC 5.3.1.30). Catalysed by 5-deoxy-glucuronate isomerase: LMKG_01527.
- Links Menaquinol and Menaquinone. 2 Menaquinol + Oxygen + n H+ <=> 2 Menaquinone + 2 H2O + n H+ (R09492, EC 7.1.1.5). Catalysed by cytochrome aa3-600 menaquinol oxidase subunit II: LMKG_02320; cytochrome aa3-600 menaquinol oxidase subunit I: LMKG_03139; cytochrome aa3-600 menaquinol oxidase subunit IV: LMKG_03140.
- Menaquinone <=> Menaquinol. Menaquinone + H+ + NADH <=> Menaquinol + NAD+ (R02964, EC 1.6.5.2). Catalysed by NAD(P)H dehydrogenase (quinone): LMKG_03085; NAD(P)H dehydrogenase (quinone): LMKG_01472.
- 2-Polyprenyl-6-methoxy-1,4-benzoquinone <=> 2-Polyprenyl-3-methyl-6-methoxy-1,4-benzoquinone. 2-Polyprenyl-6-methoxy-1,4-benzoquinone + S-Adenosyl-L-methionine <=> 2-Polyprenyl-3-methyl-6-methoxy-1,4-benzoquinone + S-Adenosyl-L-homocysteine (R08774). Catalysed by demethylmenaquinone methyltransferase / 2-methoxy-6-polyprenyl-1,4-benzoquinol methylase: LMKG_00403.
- Links Ubiquinol and Ubiquinone. 2 Ubiquinol + Oxygen + 4 H+ <=> 2 Ubiquinone + 2 H2O + 4 H+ (R11325, EC 7.1.1.7). Catalysed by cytochrome bd ubiquinol oxidase subunit I: LMKG_02120; cytochrome bd ubiquinol oxidase subunit II: LMKG_02121.
- meso-2,6-Diaminoheptanedioate <=> UDP-N-acetylmuramoyl-L-alanyl-gamma-D-glutamyl-meso-2,6-diaminopimelate. ATP + UDP-N-acetylmuramoyl-L-alanyl-D-glutamate + meso-2,6-Diaminoheptanedioate <=> ADP + Orthophosphate + UDP-N-acetylmuramoyl-L-alanyl-gamma-D-glutamyl-meso-2,6-diaminopimelate (R02788, EC 6.3.2.13). Catalysed by UDP-N-acetylmuramoyl-L-alanyl-D-glutamate--2,6-diaminopimelate ligase: LMKG_00286.
- UDP-N-acetylmuramoyl-L-alanyl-gamma-D-glutamyl-meso-2,6-diaminopimelate <=> UDP-N-acetylmuramoyl-L-alanyl-D-glutamyl-6-carboxy-L-lysyl-D-alanyl-D-alanine. ATP + UDP-N-acetylmuramoyl-L-alanyl-gamma-D-glutamyl-meso-2,6-diaminopimelate + D-Alanyl-D-alanine <=> ADP + Orthophosphate + UDP-N-acetylmuramoyl-L-alanyl-D-glutamyl-6-carboxy-L-lysyl-D-alanyl-D-alanine (R04617, EC 6.3.2.10). Catalysed by UDP-N-acetylmuramoyl-tripeptide--D-alanyl-D-alanine ligase: LMKG_02439.
- UDP-N-acetylmuramoyl-L-alanyl-D-glutamyl-6-carboxy-L-lysyl-D-alanyl-D-alanine <=> Undecaprenyl-diphospho-N-acetylmuramoyl-L-alanyl-D-glutamyl-meso-2,6-diaminopimeloyl-D-alanyl-D-alanine. UDP-N-acetylmuramoyl-L-alanyl-D-glutamyl-6-carboxy-L-lysyl-D-alanyl-D-alanine + di-trans,poly-cis-Undecaprenyl phosphate <=> UMP + Undecaprenyl-diphospho-N-acetylmuramoyl-L-alanyl-D-glutamyl-meso-2,6-diaminopimeloyl-D-alanyl-D-alanine (R05630, EC 2.7.8.13). Catalysed by phospho-N-acetylmuramoyl-pentapeptide-transferase: LMKG_00287.
- Undecaprenyl-diphospho-N-acetylmuramoyl-L-alanyl-D-glutamyl-meso-2,6-diaminopimeloyl-D-alanyl-D-alanine <=> Undecaprenyl-diphospho-N-acetylmuramoyl-(N-acetylglucosamine)-L-alanyl-D-glutamyl-meso-2,6-diaminopimeloyl-D-alanyl-D-alanine. Undecaprenyl-diphospho-N-acetylmuramoyl-L-alanyl-D-glutamyl-meso-2,6-diaminopimeloyl-D-alanyl-D-alanine + UDP-N-acetyl-alpha-D-glucosamine <=> Undecaprenyl-diphospho-N-acetylmuramoyl-(N-acetylglucosamine)-L-alanyl-D-glutamyl-meso-2,6-diaminopimeloyl-D-alanyl-D-alanine + UDP (R05032, EC 2.4.1.227). Catalysed by UDP-N-acetylglucosamine--N-acetylmuramyl-(pentapeptide) pyrophosphoryl-undecaprenol N-acetylglucosamine transferase: LMKG_00289.
- Sucrose <=> D-Glucose + D-Fructose. Sucrose + H2O <=> D-Fructose + D-Glucose (R00801, EC 3.2.1.10, 3.2.1.20). Catalysed by oligo-1,6-glucosidase: LMKG_02791; alpha-glucosidase: LMKG_02792.
- alpha,alpha'-Trehalose 6-phosphate <=> D-Glucose. H2O + alpha,alpha'-Trehalose 6-phosphate <=> D-Glucose + D-Glucose 6-phosphate (R00837, EC 3.2.1.93). Catalysed by trehalose-6-phosphate hydrolase: LMKG_00969, LMKG_02433.
- Cellobiose <=> D-Glucose. Cellobiose + H2O <=> 2 D-Glucose (R00306, EC 3.2.1.21). Catalysed by beta-glucosidase: LMKG_02053, LMKG_02624; beta-glucosidase: LMKG_01540.
- Cellodextrin <=> Cellobiose. Cellodextrin + (n-2) H2O <=> (n-2) D-Glucose + Cellobiose (R02887, EC 3.2.1.21). Catalysed by beta-glucosidase: LMKG_02053, LMKG_02624; beta-glucosidase: LMKG_01540.
- beta-D-Glucoside <=> D-Glucose. beta-D-Glucoside + H2O <=> D-Glucose + ROH (R03527, EC 3.2.1.21). Catalysed by beta-glucosidase: LMKG_02053, LMKG_02624; beta-glucosidase: LMKG_01540.
- L-Xylulose <=> L-Xylulose 1-phosphate. ATP + L-Xylulose <=> ADP + L-Xylulose 1-phosphate (R01902, EC 2.7.1.5). Catalysed by rhamnulokinase: LMKG_02344.
- L-Xylulose 1-phosphate <=> Glycolaldehyde. L-Xylulose 1-phosphate <=> Glycerone phosphate + Glycolaldehyde (R01785, EC 4.1.2.19). Catalysed by rhamnulose-1-phosphate aldolase: LMKG_02346.
- O-Succinyl-L-homoserine <=> 2-Oxobutanoate. O-Succinyl-L-homoserine + H2O <=> 2-Oxobutanoate + Succinate + Ammonia (R00999, EC 2.5.1.48). Catalysed by cystathionine gamma-synthase: LMKG_02957.
- O-Succinyl-L-homoserine <=> L-Homocysteine. O-Succinyl-L-homoserine + Hydrogen sulfide <=> L-Homocysteine + Succinate (R01288, EC 2.5.1.48). Catalysed by cystathionine gamma-synthase: LMKG_02957.
- (Indol-3-yl)acetamide <=> Indole-3-acetate. (Indol-3-yl)acetamide + H2O <=> Indole-3-acetate + Ammonia (R03096, EC 3.5.1.4). Catalysed by amidase: LMKG_02448, LMKG_02903.
- 3-Hydroxyanthranilate <=> Cinnavalininate. 2 3-Hydroxyanthranilate + 4 Oxygen <=> Cinnavalininate + 2 Superoxide + 2 Hydrogen peroxide + 2 H+ (R02670, EC 1.11.1.6). Catalysed by catalase: LMKG_02049.
- Nicotinate D-ribonucleotide <=> Nicotinate. Nicotinate D-ribonucleotide + Diphosphate + ADP + Orthophosphate <=> Nicotinate + 5-Phospho-alpha-D-ribose 1-diphosphate + ATP + H2O + H+ (R01724, EC 6.3.4.21). Catalysed by nicotinate phosphoribosyltransferase: LMKG_01828.
- Nicotinate <=> Nicotinamide. Nicotinamide + H2O <=> Nicotinate + Ammonia (R01268, EC 3.5.1.19). Catalysed by nicotinamidase/pyrazinamidase: LMKG_02941.
- Nicotinate D-ribonucleotide <=> Nicotinate D-ribonucleoside. Nicotinate D-ribonucleotide + H2O <=> Nicotinate D-ribonucleoside + Orthophosphate (R03346, EC 3.1.3.5). Catalysed by 5'-nucleotidase: LMKG_02195.
- Nicotinate D-ribonucleoside <=> Nicotinate. Nicotinate D-ribonucleoside + Orthophosphate <=> Nicotinate + alpha-D-Ribose 1-phosphate + H+ (R02295, EC 2.4.2.1). Catalysed by purine-nucleoside phosphorylase: LMKG_00377; purine-nucleoside phosphorylase: LMKG_00481.
- NAD+ <=> NADP+. ATP + NAD+ <=> ADP + NADP+ (R00104, EC 2.7.1.23). Catalysed by NAD+ kinase: LMKG_00619, LMKG_01957.
- NAD+ <=> Nicotinamide. NAD+ + Histone N6-acetyl-L-lysine + H2O <=> Nicotinamide + Histone-L-lysine + O-Acetyl-ADP-ribose + H+ (R10633, EC 2.3.1.286). Catalysed by NAD-dependent protein deacetylase/lipoamidase: LMKG_02099.
- NAD+ <=> Nicotinamide. NAD+ + Protein N6-acetyl-L-lysine + H2O <=> Nicotinamide + Protein lysine + O-Acetyl-ADP-ribose + H+ (R10634, EC 2.3.1.286). Catalysed by NAD-dependent protein deacetylase/lipoamidase: LMKG_02099.
- dGDP <=> dGTP. dGTP + Pyruvate <=> dGDP + Phosphoenolpyruvate (R01858, EC 2.7.1.40). Catalysed by pyruvate kinase: LMKG_00638.
- dGDP <=> dGMP. ATP + dGMP <=> ADP + dGDP (R02090, EC 2.7.4.8). Catalysed by guanylate kinase: LMKG_00511.
- dCDP <=> dCMP. ATP + dCMP <=> ADP + dCDP (R01665, EC 2.7.4.25). Catalysed by CMP/dCMP kinase: LMKG_00394.
- Links Enzyme N6-(lipoyl)lysine + 4-Methyl-2-oxopentanoate and [Dihydrolipoyllysine-residue (2-methylpropanoyl)transferase] S-(3-methylbutanoyl)dihydrolipoyllysine. 4-Methyl-2-oxopentanoate + Enzyme N6-(lipoyl)lysine <=> [Dihydrolipoyllysine-residue (2-methylpropanoyl)transferase] S-(3-methylbutanoyl)dihydrolipoyllysine + CO2 (R01702, EC 1.2.4.4). Catalysed by 2-oxoisovalerate dehydrogenase E1 component subunit alpha: LMKG_00846; 2-oxoisovalerate dehydrogenase E1 component subunit beta: LMKG_00845.
- L-Alanine <=> Pyruvate. L-Alanine + NAD+ + H2O <=> Pyruvate + Ammonia + NADH + H+ (R00396, EC 1.4.1.1). Catalysed by alanine dehydrogenase: LMKG_03184.
- L-Alanine <=> D-Alanine (R00401, EC 5.1.1.1). Catalysed by alanine racemase: LMKG_02406.
- 2,3-Dihydroxytoluene <=> 2-Hydroxy-6-keto-2,4-heptadienoate. 2,3-Dihydroxytoluene + Oxygen <=> 2-Hydroxy-6-keto-2,4-heptadienoate (R04089, EC 1.13.11.2). Catalysed by catechol 2,3-dioxygenase: LMKG_01242.
- Formate <=> CO2. Formate + NAD+ <=> H+ + CO2 + NADH (R00519, EC 1.17.1.9). Catalysed by formate dehydrogenase major subunit: LMKG_02924.
- L-Citrulline <=> L-Arginine. L-Arginine + H2O <=> L-Citrulline + Ammonia (R00552, EC 3.5.3.6). Catalysed by arginine deiminase: LMKG_02286.
- 4-Guanidinobutanamide <=> 4-Guanidinobutanoate. 4-Guanidinobutanamide + H2O <=> 4-Guanidinobutanoate + Ammonia (R03180, EC 3.5.1.4). Catalysed by amidase: LMKG_02448, LMKG_02903.
- D-Arginine <=> 5-Guanidino-2-oxopentanoate. D-Arginine + 2-Oxo acid <=> 5-Guanidino-2-oxopentanoate + D-Amino acid (R02924, EC 2.6.1.21). Catalysed by D-alanine transaminase: LMKG_00581.
- Indole <=> L-Tryptophan. L-Serine + Indole <=> L-Tryptophan + H2O (R00674, EC 4.2.1.20). Catalysed by tryptophan synthase alpha chain: LMKG_00573; tryptophan synthase beta chain: LMKG_00572.
- Pyridoxamine phosphate <=> Pyridoxamine. ATP + Pyridoxamine <=> ADP + Pyridoxamine phosphate (R02493, EC 2.7.1.35). Catalysed by pyridoxine kinase: LMKG_01225.
- D-Gluconic acid <=> 6-Phospho-D-gluconate. ATP + D-Gluconic acid <=> ADP + 6-Phospho-D-gluconate (R01737, EC 2.7.1.12). Catalysed by gluconokinase: LMKG_02126.
- O-Phospho-L-serine <=> L-Cysteine. O-Phospho-L-serine + Hydrogen sulfide <=> L-Cysteine + Orthophosphate (R07274, EC 2.5.1.47). Catalysed by cysteine synthase: LMKG_02750.
- Thiamine <=> 5-(2-Hydroxyethyl)-4-methylthiazole + 4-Amino-5-hydroxymethyl-2-methylpyrimidine. Thiamine + H2O <=> 4-Amino-5-hydroxymethyl-2-methylpyrimidine + 5-(2-Hydroxyethyl)-4-methylthiazole + H+ (R02133, EC 3.5.99.2). Catalysed by thiaminase (transcriptional activator TenA): LMKG_01602.
- 4-Amino-5-aminomethyl-2-methylpyrimidine <=> 4-Amino-5-hydroxymethyl-2-methylpyrimidine. 4-Amino-5-aminomethyl-2-methylpyrimidine + H2O <=> 4-Amino-5-hydroxymethyl-2-methylpyrimidine + Ammonia (R09993, EC 3.5.99.2). Catalysed by thiaminase (transcriptional activator TenA): LMKG_01602.
- Thymine <=> Thymidine. Thymidine + Orthophosphate <=> Thymine + 2-Deoxy-D-ribose 1-phosphate (R01570, EC 2.4.2.2). Catalysed by pyrimidine-nucleoside phosphorylase: LMKG_00334.
- Thymidine <=> dTMP. ATP + Thymidine <=> ADP + dTMP (R01567, EC 2.7.1.21). Catalysed by thymidine kinase: LMKG_02486.
- Thymidine <=> dTMP. dTMP + H2O <=> Thymidine + Orthophosphate (R01569, EC 3.1.3.5). Catalysed by 5'-nucleotidase: LMKG_02195.
- Biotin <=> Biotinyl-5'-AMP. ATP + Biotin <=> Diphosphate + Biotinyl-5'-AMP (R01074, EC 6.3.4.15). Catalysed by BirA family transcriptional regulator, biotin operon repressor / biotin---[acetyl-CoA-carboxylase] ligase: LMKG_00430.
- Biotinyl-5'-AMP <=> Holo-[carboxylase]. Biotinyl-5'-AMP + Apo-[carboxylase] <=> AMP + Holo-[carboxylase] (R05145, EC 6.3.4.15). Catalysed by BirA family transcriptional regulator, biotin operon repressor / biotin---[acetyl-CoA-carboxylase] ligase: LMKG_00430.
- Allantoate <=> (S)-Ureidoglycine. Allantoate + H2O <=> (S)-Ureidoglycine + Ammonia + CO2 (R02423, EC 3.5.3.9). Catalysed by allantoate deiminase: LMKG_01359.
- HCO3- <=> CO2. HCO3- + H+ <=> CO2 + H2O (R10092, EC 4.2.1.1). Catalysed by carbonic anhydrase: LMKG_01061.
- Starch <=> Dextrin. Starch <=> Dextrin + Maltose (R02112, EC 3.2.1.133). Catalysed by cyclomaltodextrinase / maltogenic alpha-amylase / neopullulanase: LMKG_00190.
- Cyclomaltodextrin <=> Maltodextrin. Cyclomaltodextrin + H2O <=> Maltodextrin (R03122, EC 3.2.1.54). Catalysed by cyclomaltodextrinase / maltogenic alpha-amylase / neopullulanase: LMKG_00190.
- Maltodextrin <=> Maltose. Maltodextrin + H2O <=> Maltose (R11262, EC 3.2.1.133). Catalysed by cyclomaltodextrinase / maltogenic alpha-amylase / neopullulanase: LMKG_00190.
- Maltose <=> D-Glucose. Maltose + H2O <=> 2 D-Glucose (R00028, EC 3.2.1.20). Catalysed by alpha-glucosidase: LMKG_02792.
- Maltose <=> D-Glucose. Maltose + Orthophosphate <=> D-Glucose + beta-D-Glucose 1-phosphate (R01555, EC 2.4.1.8). Catalysed by maltose phosphorylase: LMKG_00195.
- Tetrahydrobiopterin <=> 7,8-Dihydrobiopterin. Tetrahydrobiopterin + NADP+ <=> 7,8-Dihydrobiopterin + NADPH + H+ (R11765, EC 1.5.1.3). Catalysed by dihydrofolate reductase: LMKG_00465.
- Naringenin <=> Naringenin 7-O-beta-D-glucoside. Naringenin 7-O-beta-D-glucoside + H2O <=> Naringenin + beta-D-Glucose (R13081, EC 3.2.1.21). Catalysed by beta-glucosidase: LMKG_02053, LMKG_02624; beta-glucosidase: LMKG_01540.
- (S)-4-Hydroxymandelonitrile <=> Dhurrin. Dhurrin + H2O <=> (S)-4-Hydroxymandelonitrile + beta-D-Glucose (R10035, EC 3.2.1.21). Catalysed by beta-glucosidase: LMKG_02053, LMKG_02624; beta-glucosidase: LMKG_01540.
- Reduced FMN <=> FMN. Reduced FMN + NADP+ <=> FMN + NADPH + H+ (R05706, EC 1.5.1.38, 1.5.1.39). Catalysed by FMN reductase: LMKG_02815; FMN reductase (NADPH): LMKG_02355, LMKG_03152; FMN reductase [NAD(P)H]: LMKG_00206.
- Molybdoenzyme molybdenum cofactor <=> Guanylyl molybdenum cofactor. Molybdoenzyme molybdenum cofactor + GTP <=> Guanylyl molybdenum cofactor + Diphosphate (R11581, EC 2.7.7.77). Catalysed by molybdenum cofactor guanylyltransferase: LMKG_01885.
- Propanoate <=> Propanoyl-CoA. ATP + Propanoate + CoA <=> AMP + Diphosphate + Propanoyl-CoA (R00925, EC 6.2.1.1). Catalysed by acetyl-CoA synthetase: LMKG_02118.
- Propanoate <=> Propanoyl-CoA. Acetyl-CoA + Propanoate <=> Acetate + Propanoyl-CoA (R00928, EC 2.8.3.1). Catalysed by propionate CoA-transferase: LMKG_00139.
- Propanoate <=> Propanoyl phosphate. ATP + Propanoate <=> ADP + Propanoyl phosphate (R01353, EC 2.7.2.1). Catalysed by acetate kinase: LMKG_00624, LMKG_01766.
- D-Tagatose 6-phosphate <=> D-Tagatose 1,6-bisphosphate. D-Tagatose 6-phosphate + ATP <=> D-Tagatose 1,6-bisphosphate + ADP (R03236, EC 2.7.1.11). Catalysed by 6-phosphofructokinase 1: LMKG_00637.
- D-Tagatose 1,6-bisphosphate <=> D-Glyceraldehyde 3-phosphate. D-Tagatose 1,6-bisphosphate <=> Glycerone phosphate + D-Glyceraldehyde 3-phosphate (R01069, EC 4.1.2.40). Catalysed by tagatose 1,6-diphosphate aldolase: LMKG_01357.

Name of this pathway: Metabolic pathways - Listeria monocytogenes FSL R2-561
KEGG pathway lmg01100
